One subsystem of Model Exported from COBRA Toolbox (hongzhonglu/yeast_GEM_multi_omics_analysis), a genome-scale metabolic model of Saccharomyces cerevisiae S288C: 7 reactions and 8 genes.

reaction | equation | compartment | EC | gene rule | PMID
chitin synthase | UDP-N-acetyl-alpha-D-glucosamine => chitin + H+ + UDP | cytoplasm | - | CHS3 or CHS2 or CHS1 | -
phosphoglucosamine mutase | alpha-D-glucosamine 1-phosphate <=> alpha-D-glucosamine 6-phosphate | cytoplasm | - | PCM1 | -
glucosamine-6-phosphate deaminase | alpha-D-glucosamine 6-phosphate + H2O => ammonium + D-fructose 6-phosphate | cytoplasm | - | - | -
N-acetylglucosamine-6-phosphate synthase | acetyl-CoA + alpha-D-glucosamine 6-phosphate => coenzyme A + H+ + N-acetyl-D-glucosamine 6-phosphate | cytoplasm | - | GNA1 | -
phosphoacetylglucosamine mutase | N-acetyl-D-glucosamine 6-phosphate <=> N-acetyl-alpha-D-glucosamine 1-phosphate | cytoplasm | - | PCM1 | -
NADH:ferricytochrome-b5 oxidoreductase | NADH + 2 Ferricytochrome b5 <=> H+ + NAD + 2 Ferrocytochrome b5 | cytoplasm | - | CBR1 or PGA3 | -
NADH-cytochrome b5 reductase 1 (EC 1.6.2.2) (Microsomal cytochrome b reductase) (P35) | NADH + 2 Ferricytochrome b5 <=> H+ + NAD + 2 Ferrocytochrome b5 | cytoplasm | - | CBR1 or MCR1 or PGA3 | -

Subsystem: Amino sugar and nucleotide sugar metabolism